One subsystem of Shewanella_oneidensis_MR-1_SEED_model (yw595/SEED), a genome-scale metabolic model of Shewanella oneidensis: 19 reactions and 13 genes.
The model file names no subsystems; reactions are grouped by the subsystem or pathway that their identifiers have in BiGG, VMH, KEGG or MetaCyc, so a group may be only a fragment of its pathway.

reaction | equation | compartment | EC | gene rule | PMID
S-Adenosyl-L-homocysteine homocysteinylribohydrolase | H2O + S-Adenosyl-homocysteine -> Adenine + S-Ribosylhomocysteine | cytosol | 3.2.2.9 | peg.1189orpeg.3335 | -
O-Acetyl-L-homoserine acetate-lyase (adding methanethiol) | H2S + O-Acetyl-L-homoserine -> Acetate + H+ + Homocysteine | cytosol | 2.5.1.49 | peg.984 | -
5-Methyltetrahydrofolate:L-homocysteine S-methyltransferase | Homocysteine + 5-Methyltetrahydrofolate -> L-Methionine + Tetrahydrofolate | cytosol | 2.1.1.14 | peg.741orpeg.931 | -
ATP:L-methione S-adenosyltransferase | H2O + ATP + L-Methionine -> Phosphate + PPi + S-Adenosyl-L-methionine | cytosol | 2.5.1.6 | peg.843 | -
S-Adenosyl-L-methionine carboxy-lyase | S-Adenosyl-L-methionine + H+ <-> CO2 + S-Adenosylmethioninamine | cytosol | 4.1.1.50 | peg.1679 | -
S-Adenosylmethioninamine:putrescine 3-aminopropyltransferase | Putrescine + S-Adenosylmethioninamine -> H+ + 5-Methylthioadenosine + Spermidine | cytosol | 2.5.1.16 | peg.3383 | -
Methylthioadenosine methylthioribohydrolase | H2O + 5-Methylthioadenosine -> Adenine + 5-Methylthio-D-ribose | cytosol | 3.2.2.9 | peg.1189orpeg.3335 | -
ATP:S5-methyl-5-thio-D-ribose 1-phosphotransferase | ATP + 5-Methylthio-D-ribose -> ADP + methylthioribose-1-phosphate | cytosol | 2.7.1.100 | unknown gene | -
5-Methylthio-5-deoxy-D-ribose-1-phosphate ketol-isomerase | methylthioribose-1-phosphate <-> methylthioribulose-1-phosphate | cytosol | 5.3.1.23 | unknown gene | -
S-Methyl-5-thio-D-ribulose-1-phosphate hydro-lyase | methylthioribulose-1-phosphate -> H2O + 2,3-diketo5-methylthio-1-phosphopentane | cytosol | 4.2.1.109 | unknown gene | -
S-Adenosylmethioninamine:putrescine 3-aminopropyltransferase | Spermidine + S-Adenosylmethioninamine -> H+ + 5-Methylthioadenosine + Spermine | cytosol | 2.5.1.16 | peg.3383 | -
L-Methionine methanethiol-lyase (deaminating) | H2O + L-Methionine -> NH3 + 2-Oxobutyrate + MTTL | cytosol | 4.4.1.11 | peg.1626 | -
Succinyl-CoA:L-homoserine O-succinyltransferase | Succinyl-CoA + L-Homoserine -> CoA + O-Succinyl-L-homoserine | cytosol | 2.3.1.46 | peg.1508 | -
serine O-acetyltransferase | Acetyl-CoA + L-Serine <-> CoA + O-Acetyl-L-serine | cytosol | 2.3.1.30 | peg.2017 | -
O3-Acetyl-L-serine acetate-lyase (adding hydrogen sulfide) | H2S + O-Acetyl-L-serine -> Acetate + H+ + L-Cysteine | cytosol | 2.5.1.65 | peg.2599orpeg.3244 | -
L-Cysteine:2-oxoglutarate aminotransferase | 2-Oxoglutarate + L-Cysteine <-> L-Glutamate + Mercaptopyruvate | cytosol | 2.6.1.3 | peg.2094orpeg.2144 | -
2-keto-4-methylthiobutyrate transamination | L-Glutamate + 4-methylthio 2-oxobutyrate -> 2-Oxoglutarate + L-Methionine | cytosol | 2.6.1.5 | unknown gene | -
3-Mercaptopyruvate:cyanide sulfurtransferase | Sulfite + Mercaptopyruvate -> Pyruvate + H+ + H2S2O3 | cytosol | 2.8.1.2 | peg.1134 | -
O3-Acetyl-L-serine acetate-lyase (adding hydrogen sulfide) | H2S2O3 + O-Acetyl-L-serine -> Acetate + S-sulfocysteine | cytosol | 2.5.1.47 | peg.3640orpeg.3244 | -

Subsystem: Cysteine and methionine metabolism